# Cardiolipin Biosynthesis CL(15:0/19:iso/15:0/19:iso) (SMP0669791)

Organism: Escherichia coli (strain K12 / MC4100 / BW2952)
Category: Metabolite Pathway / Metabolic
Propagated by homology from SMP0631182

## Summary
Phospholipids are membrane components in E. coli. The major phospholipids of E. coli are phosphatidylethanolamine, phosphatidylglycerol, and cardiolipin. All phospholipids contain sn-glycerol-3-phosphate esterified with fatty acids at the sn-1 and sn-2 positions. The reaction starts from a glycerone phosphate (dihydroxyacetone phosphate) produced in glycolysis. The glycerone phosphate is transformed into an sn-glycerol 3-phosphate (glycerol 3 phosphate) by NADPH-driven glycerol-3-phosphate dehydrogenase. sn-Glycerol 3-phosphate is transformed to a 1-acyl-sn-glycerol 3-phosphate (lysophosphatidic acid). This can be achieved by an sn-glycerol-3-phosphate acyltransferase that interacts either with a long-chain acyl-CoA or with an acyl-[acp]. The 1-acyl-sn-glycerol 3-phosphate is transformed into a 1,2-diacyl-sn-glycerol 3-phosphate (phosphatidic acid) through a 1-acylglycerol-3-phosphate O-acyltransferase. This compound is then converted into a CPD-diacylglycerol through a CTP phosphatidate cytididyltransferase. CPD-diacylglycerol can be transformed either into an L-1-phosphatidylserine or an L-1-phosphatidylglycerol-phosphate through a phosphatidylserine synthase or a phosphatidylglycerophosphate synthase, respectively. The L-1-phosphatidylserine transforms into L-1-phosphatidylethanolamine through a phosphatidylserine decarboxylase. On the other hand, L-1-phosphatidylglycerol-phosphate gets transformed into an L-1-phosphatidyl-glycerol through a phosphatidylglycerophosphatase. These 2 products combine to produce a cardiolipin and an ethanolamine. The L-1 phosphatidyl-glycerol can also interact with cardiolipin synthase resulting in a glycerol and a cardiolipin.